tRNA Charging (SMP0690129)

Organism: Bacillus subtilis
Category: Metabolite Pathway / Metabolic
Propagated by homology from SMP0000820

Summary:
This pathway is a compilation of Escherichia coli tRNA charging reactions involving amino acids transported into the cell. The aminoacyl-tRNA synthetase is an enzyme that attaches the appropriate amino acid onto its tRNA by catalyzing the esterification of a specific cognate amino acid or its precursor to one of all its compatible cognate tRNAs to form an aminoacyl-tRNA, which plays an important role in RNA translation. 20 different Aminoacyl-tRNA synthetases can make 20 different types of aa-tRNA for each amino acid according to the genetic code. This process is called "charging" or "loading" the tRNA with amino acid. Ribosome can transfer the amino acid from tRNA to a growing peptide after the tRNA is charged.